AGORA2 Acinetobacter baumannii IS 251: Alanine and aspartate metabolism
Organism: Acinetobacter baumannii IS 251
10 reactions and 19 genes.

1. Alanine Racemase, EC 5.1.1.1
   L-alanine <-> D-alanine  (cytosol)
   Genes: 903906.3.1045.peg or 903906.3.3287.peg

2. D-alanine--D-alanine ligase (EC 6.3.2.4)
   2 D-alanine + ATP -> ADP + D-Alanyl-D-alanine + H+ + phosphate  (cytosol)

3. D-Amino acid dehydrogenase, EC 1.4.99.1
   D-alanine + FAD + H2O -> FADH2 + Ammonium + Pyruvate  (cytosol)
   Genes: ACINIS251_RS07345 or ACINIS251_RS09745

4. ala-L[c]:3-oxopropanoate aminotransferase, EC 2.6.1.18
   2-methyl-3-oxopropanoate + L-alanine <-> (S)-3-aminoisobutyric acid + Pyruvate  (cytosol)
   Genes: ACINIS251_RS20325

5. Argininosuccinate Lyase, EC 4.3.2.1
   N(omega)-(L-Arginino)succinate <-> L-arginine + Fumarate  (cytosol)
   Genes: 903906.3.1526_26.peg or 903906.3.1966_25.peg

6. Argininosuccinate Synthase, EC 6.3.4.5
   L-aspartate + ATP + L-citrulline -> AMP + N(omega)-(L-Arginino)succinate + H+ + Diphosphate  (cytosol)
   Genes: 903906.3.731_23.peg

7. Asparagine Synthase (Glutamine-Hydrolysing), EC 6.3.5.4
   L-aspartate + ATP + L-glutamine + H2O -> AMP + L-asparagine + L-glutamate + H+ + Diphosphate  (cytosol)

8. L-Asparagine Amidohydrolase / Cyanoamino Acid Metabolism / Nitrogen Metabolism Ec:3.5.1.1 Ec:3.5.1.38
   L-asparagine + H2O -> L-aspartate + Ammonium  (cytosol)
   Genes: 903906.3.3147_15.peg or 903906.3.3677_16.peg

9. L-aspartase, EC 4.3.1.1
   L-aspartate -> Fumarate + Ammonium  (cytosol)
   Genes: ACINIS251_RS18795

10. Aspartate Transaminase, EC 2.6.1.1
   2-Oxoglutarate + L-aspartate <-> L-glutamate + Oxaloacetate  (cytosol)
   Genes: 903906.3.1419.peg or 903906.3.1588.peg or 903906.3.1883.peg or 903906.3.2440.peg or 903906.3.2506.peg or 903906.3.28.peg or 903906.3.43.peg or 903906.3.531.peg